Path2Models BMID000000140683: Biosynthesis of vancomycin group antibiotics
Organism: Gordonia polyisoprenivorans (strain DSM 44266 / VH2)
1 reaction and 3 genes.
The model assigns no subsystems; reactions are grouped by the KEGG pathway of their KEGG reaction, so a group may be only a fragment of its pathway. Arrows are two-way because the pipeline did not curate directions.

1. dTDPglucose 4,6-hydro-lyase (MNXR5009_i), EC 4.2.1.46
   H2O + dTDP-4-dehydro-6-deoxy-alpha-D-glucose <=> dTDP-alpha-D-glucose  (intracellular)
   Genes: rfbB [GPOL_c07890] or MetaCyc_GJWY_788_MONOMER or MetaCyc_GJWY_1106_MONOMER

Genes: rfbB, MetaCyc_GJWY_788_MONOMER, MetaCyc_GJWY_1106_MONOMER